A KEGG organism pathway
Organism: Collimonas pratensis (Prokaryotes > Bacteria > Betaproteobacteria > Collimonas)
Projected from a reference pathway through KEGG orthologs, so not all of it need apply to this organism.

[Reaction sequence 1]
1. Acetyl-[acyl-carrier protein] + Malonyl-[acyl-carrier protein] => Acetoacetyl-[acp]. Acetyl-[acyl-carrier protein] + Malonyl-[acyl-carrier protein] <=> Acetoacetyl-[acp] + CO2 + Acyl-carrier protein (R04355, EC 2.3.1.179, 2.3.1.41). Catalysed by 3-oxoacyl-[acyl-carrier-protein] synthase I: CPter91_2465; 3-oxoacyl-[acyl-carrier-protein] synthase II: fabF (CPter91_1669), CPter91_2468, CPter91_2985.
2. Acetoacetyl-[acp] => (3R)-3-Hydroxybutanoyl-[acyl-carrier protein]. (3R)-3-Hydroxybutanoyl-[acyl-carrier protein] + NADP+ <=> Acetoacetyl-[acp] + NADPH + H+ (R04533, EC 1.1.1.100). Catalysed by 3-oxoacyl-[acyl-carrier protein] reductase: fabG (CPter91_1667), CPter91_2467, CPter91_2781, CPter91_4279.
3. (3R)-3-Hydroxybutanoyl-[acyl-carrier protein] => But-2-enoyl-[acyl-carrier protein]. (3R)-3-Hydroxybutanoyl-[acyl-carrier protein] <=> But-2-enoyl-[acyl-carrier protein] + H2O (R04428, EC 4.2.1.59). Catalysed by 3-hydroxyacyl-[acyl-carrier-protein] dehydratase: fabZ (CPter91_3683).
4. But-2-enoyl-[acyl-carrier protein] => Butyryl-[acp]. Butyryl-[acp] + NAD+ <=> But-2-enoyl-[acyl-carrier protein] + NADH + H+ (R04429, EC 1.3.1.9). Catalysed by enoyl-[acyl-carrier protein] reductase I: fabI (CPter91_3510); enoyl-[acyl-carrier protein] reductase / trans-2-enoyl-CoA reductase (NAD+): CPter91_1940. Alternatively: Butyryl-[acp] + NADP+ <=> But-2-enoyl-[acyl-carrier protein] + NADPH + H+ (R04430, EC 1.3.1.10). Catalysed by enoyl-[acyl-carrier protein] reductase I: fabI.
5. Butyryl-[acp] + Malonyl-[acyl-carrier protein] => 3-Oxohexanoyl-[acp]. Butyryl-[acp] + Malonyl-[acyl-carrier protein] <=> 3-Oxohexanoyl-[acp] + CO2 + Acyl-carrier protein (R04952, EC 2.3.1.179, 2.3.1.41). Catalysed by 3-oxoacyl-[acyl-carrier-protein] synthase I: CPter91_2465; 3-oxoacyl-[acyl-carrier-protein] synthase II: fabF, CPter91_2468, CPter91_2985.
6. 3-Oxohexanoyl-[acp] => (3R)-3-Hydroxyhexanoyl-[acyl-carrier protein]. (3R)-3-Hydroxyhexanoyl-[acyl-carrier protein] + NADP+ <=> 3-Oxohexanoyl-[acp] + NADPH + H+ (R04953, EC 1.1.1.100). Catalysed by 3-oxoacyl-[acyl-carrier protein] reductase: fabG, CPter91_2467, CPter91_2781, CPter91_4279.
7. (3R)-3-Hydroxyhexanoyl-[acyl-carrier protein] => trans-Hex-2-enoyl-[acp]. (3R)-3-Hydroxyhexanoyl-[acyl-carrier protein] <=> trans-Hex-2-enoyl-[acp] + H2O (R04954, EC 4.2.1.59). Catalysed by 3-hydroxyacyl-[acyl-carrier-protein] dehydratase: fabZ.
8. trans-Hex-2-enoyl-[acp] => Hexanoyl-[acp]. Hexanoyl-[acp] + NAD+ <=> trans-Hex-2-enoyl-[acp] + NADH + H+ (R04955, EC 1.3.1.9). Catalysed by enoyl-[acyl-carrier protein] reductase I: fabI; enoyl-[acyl-carrier protein] reductase / trans-2-enoyl-CoA reductase (NAD+): CPter91_1940. Alternatively: Hexanoyl-[acp] + NADP+ <=> trans-Hex-2-enoyl-[acp] + NADPH + H+ (R04956, EC 1.3.1.10). Catalysed by enoyl-[acyl-carrier protein] reductase I: fabI.
9. Hexanoyl-[acp] + Malonyl-[acyl-carrier protein] => 3-Oxooctanoyl-[acp]. Hexanoyl-[acp] + Malonyl-[acyl-carrier protein] <=> 3-Oxooctanoyl-[acp] + CO2 + Acyl-carrier protein (R04957, EC 2.3.1.179, 2.3.1.41). Catalysed by 3-oxoacyl-[acyl-carrier-protein] synthase I: CPter91_2465; 3-oxoacyl-[acyl-carrier-protein] synthase II: fabF, CPter91_2468, CPter91_2985.
10. 3-Oxooctanoyl-[acp] => (3R)-3-Hydroxyoctanoyl-[acyl-carrier protein]. (3R)-3-Hydroxyoctanoyl-[acyl-carrier protein] + NADP+ <=> 3-Oxooctanoyl-[acp] + NADPH + H+ (R04536, EC 1.1.1.100). Catalysed by 3-oxoacyl-[acyl-carrier protein] reductase: fabG, CPter91_2467, CPter91_2781, CPter91_4279.
11. (3R)-3-Hydroxyoctanoyl-[acyl-carrier protein] => trans-Oct-2-enoyl-[acp]. (3R)-3-Hydroxyoctanoyl-[acyl-carrier protein] <=> trans-Oct-2-enoyl-[acp] + H2O (R04537, EC 4.2.1.59). Catalysed by 3-hydroxyacyl-[acyl-carrier-protein] dehydratase: fabZ.
12. trans-Oct-2-enoyl-[acp] => Octanoyl-[acp]. Octanoyl-[acp] + NAD+ <=> trans-Oct-2-enoyl-[acp] + NADH + H+ (R04958, EC 1.3.1.9). Catalysed by enoyl-[acyl-carrier protein] reductase I: fabI; enoyl-[acyl-carrier protein] reductase / trans-2-enoyl-CoA reductase (NAD+): CPter91_1940. Alternatively: Octanoyl-[acp] + NADP+ <=> trans-Oct-2-enoyl-[acp] + NADPH + H+ (R04959, EC 1.3.1.10). Catalysed by enoyl-[acyl-carrier protein] reductase I: fabI.
13. Octanoyl-[acp] + Malonyl-[acyl-carrier protein] => 3-Oxodecanoyl-[acp]. Octanoyl-[acp] + Malonyl-[acyl-carrier protein] <=> 3-Oxodecanoyl-[acp] + CO2 + Acyl-carrier protein (R04960, EC 2.3.1.179, 2.3.1.41). Catalysed by 3-oxoacyl-[acyl-carrier-protein] synthase I: CPter91_2465; 3-oxoacyl-[acyl-carrier-protein] synthase II: fabF, CPter91_2468, CPter91_2985.
14. 3-Oxodecanoyl-[acp] => (3R)-3-Hydroxydecanoyl-[acyl-carrier protein]. (3R)-3-Hydroxydecanoyl-[acyl-carrier protein] + NADP+ <=> 3-Oxodecanoyl-[acp] + NADPH (R04534, EC 1.1.1.100). Catalysed by 3-oxoacyl-[acyl-carrier protein] reductase: fabG, CPter91_2467, CPter91_2781, CPter91_4279.
15. (3R)-3-Hydroxydecanoyl-[acyl-carrier protein] => trans-Dec-2-enoyl-[acp]. (3R)-3-Hydroxydecanoyl-[acyl-carrier protein] <=> trans-Dec-2-enoyl-[acp] + H2O (R04535, EC 4.2.1.59). Catalysed by 3-hydroxyacyl-[acyl-carrier-protein] dehydratase: fabZ.
16. trans-Dec-2-enoyl-[acp] => Decanoyl-[acp]. Decanoyl-[acp] + NAD+ <=> trans-Dec-2-enoyl-[acp] + NADH + H+ (R04961, EC 1.3.1.9). Catalysed by enoyl-[acyl-carrier protein] reductase I: fabI; enoyl-[acyl-carrier protein] reductase / trans-2-enoyl-CoA reductase (NAD+): CPter91_1940. Alternatively: Decanoyl-[acp] + NADP+ <=> trans-Dec-2-enoyl-[acp] + NADPH + H+ (R04962, EC 1.3.1.10). Catalysed by enoyl-[acyl-carrier protein] reductase I: fabI.
17. Decanoyl-[acp] + Malonyl-[acyl-carrier protein] => 3-Oxododecanoyl-[acp]. Decanoyl-[acp] + Malonyl-[acyl-carrier protein] <=> 3-Oxododecanoyl-[acp] + CO2 + Acyl-carrier protein (R04963, EC 2.3.1.179, 2.3.1.41). Catalysed by 3-oxoacyl-[acyl-carrier-protein] synthase I: CPter91_2465; 3-oxoacyl-[acyl-carrier-protein] synthase II: fabF, CPter91_2468, CPter91_2985.
18. 3-Oxododecanoyl-[acp] => (3R)-3-Hydroxydodecanoyl-[acyl-carrier protein]. (3R)-3-Hydroxydodecanoyl-[acyl-carrier protein] + NADP+ <=> 3-Oxododecanoyl-[acp] + NADPH + H+ (R04964, EC 1.1.1.100). Catalysed by 3-oxoacyl-[acyl-carrier protein] reductase: fabG, CPter91_2467, CPter91_2781, CPter91_4279.
19. (3R)-3-Hydroxydodecanoyl-[acyl-carrier protein] => trans-Dodec-2-enoyl-[acp]. (3R)-3-Hydroxydodecanoyl-[acyl-carrier protein] <=> trans-Dodec-2-enoyl-[acp] + H2O (R04965, EC 4.2.1.59). Catalysed by 3-hydroxyacyl-[acyl-carrier-protein] dehydratase: fabZ.
20. trans-Dodec-2-enoyl-[acp] => Dodecanoyl-[acyl-carrier protein]. Dodecanoyl-[acyl-carrier protein] + NAD+ <=> trans-Dodec-2-enoyl-[acp] + NADH + H+ (R04724, EC 1.3.1.9). Catalysed by enoyl-[acyl-carrier protein] reductase I: fabI; enoyl-[acyl-carrier protein] reductase / trans-2-enoyl-CoA reductase (NAD+): CPter91_1940. Alternatively: Dodecanoyl-[acyl-carrier protein] + NADP+ <=> trans-Dodec-2-enoyl-[acp] + NADPH + H+ (R04725, EC 1.3.1.10). Catalysed by enoyl-[acyl-carrier protein] reductase I: fabI.
21. Dodecanoyl-[acyl-carrier protein] + Malonyl-[acyl-carrier protein] => 3-Oxotetradecanoyl-[acp]. Dodecanoyl-[acyl-carrier protein] + Malonyl-[acyl-carrier protein] <=> 3-Oxotetradecanoyl-[acp] + CO2 + Acyl-carrier protein (R04726, EC 2.3.1.179, 2.3.1.41). Catalysed by 3-oxoacyl-[acyl-carrier-protein] synthase I: CPter91_2465; 3-oxoacyl-[acyl-carrier-protein] synthase II: fabF, CPter91_2468, CPter91_2985.
22. 3-Oxotetradecanoyl-[acp] => (3R)-3-Hydroxytetradecanoyl-[acyl-carrier protein]. (3R)-3-Hydroxytetradecanoyl-[acyl-carrier protein] + NADP+ <=> 3-Oxotetradecanoyl-[acp] + NADPH + H+ (R04566, EC 1.1.1.100). Catalysed by 3-oxoacyl-[acyl-carrier protein] reductase: fabG, CPter91_2467, CPter91_2781, CPter91_4279.
23. (3R)-3-Hydroxytetradecanoyl-[acyl-carrier protein] => trans-Tetradec-2-enoyl-[acp]. (3R)-3-Hydroxytetradecanoyl-[acyl-carrier protein] <=> trans-Tetradec-2-enoyl-[acp] + H2O (R04568, EC 4.2.1.59). Catalysed by 3-hydroxyacyl-[acyl-carrier-protein] dehydratase: fabZ.
24. trans-Tetradec-2-enoyl-[acp] => Tetradecanoyl-[acp]. Tetradecanoyl-[acp] + NAD+ <=> trans-Tetradec-2-enoyl-[acp] + NADH + H+ (R04966, EC 1.3.1.9). Catalysed by enoyl-[acyl-carrier protein] reductase I: fabI; enoyl-[acyl-carrier protein] reductase / trans-2-enoyl-CoA reductase (NAD+): CPter91_1940. Alternatively: Tetradecanoyl-[acp] + NADP+ <=> trans-Tetradec-2-enoyl-[acp] + NADPH + H+ (R04967, EC 1.3.1.10). Catalysed by enoyl-[acyl-carrier protein] reductase I: fabI.
25. Tetradecanoyl-[acp] + Malonyl-[acyl-carrier protein] => 3-Oxohexadecanoyl-[acp]. Tetradecanoyl-[acp] + Malonyl-[acyl-carrier protein] <=> 3-Oxohexadecanoyl-[acp] + CO2 + Acyl-carrier protein (R04968, EC 2.3.1.179, 2.3.1.41). Catalysed by 3-oxoacyl-[acyl-carrier-protein] synthase I: CPter91_2465; 3-oxoacyl-[acyl-carrier-protein] synthase II: fabF, CPter91_2468, CPter91_2985.
26. 3-Oxohexadecanoyl-[acp] => (3R)-3-Hydroxypalmitoyl-[acyl-carrier protein]. (3R)-3-Hydroxypalmitoyl-[acyl-carrier protein] + NADP+ <=> 3-Oxohexadecanoyl-[acp] + NADPH + H+ (R04543, EC 1.1.1.100). Catalysed by 3-oxoacyl-[acyl-carrier protein] reductase: fabG, CPter91_2467, CPter91_2781, CPter91_4279.
27. (3R)-3-Hydroxypalmitoyl-[acyl-carrier protein] => trans-Hexadec-2-enoyl-[acp]. (3R)-3-Hydroxypalmitoyl-[acyl-carrier protein] <=> trans-Hexadec-2-enoyl-[acp] + H2O (R04544, EC 4.2.1.59). Catalysed by 3-hydroxyacyl-[acyl-carrier-protein] dehydratase: fabZ.
28. trans-Hexadec-2-enoyl-[acp] => Hexadecanoyl-[acp]. Hexadecanoyl-[acp] + NAD+ <=> trans-Hexadec-2-enoyl-[acp] + NADH + H+ (R04969, EC 1.3.1.9). Catalysed by enoyl-[acyl-carrier protein] reductase I: fabI; enoyl-[acyl-carrier protein] reductase / trans-2-enoyl-CoA reductase (NAD+): CPter91_1940. Alternatively: Hexadecanoyl-[acp] + NADP+ <=> trans-Hexadec-2-enoyl-[acp] + NADPH + H+ (R04970, EC 1.3.1.10). Catalysed by enoyl-[acyl-carrier protein] reductase I: fabI.

[Reaction sequence 2]
1. Palmitoyl-CoA => trans-Hexadec-2-enoyl-CoA. Palmitoyl-CoA + FAD <=> trans-Hexadec-2-enoyl-CoA + FADH2 (R01279, EC 1.3.8.7, 1.3.8.8, 1.3.99.-). Catalysed by acyl-CoA dehydrogenase: CPter91_2602, CPter91_4771; long-chain-acyl-CoA dehydrogenase: CPter91_3872; acyl-CoA dehydrogenase: CPter91_3952.
2. trans-Hexadec-2-enoyl-CoA <=> (S)-3-Hydroxyhexadecanoyl-CoA. (S)-3-Hydroxyhexadecanoyl-CoA <=> trans-Hexadec-2-enoyl-CoA + H2O (R04738, EC 4.2.1.17). Catalysed by enoyl-CoA hydratase: CPter91_0819; 3-hydroxyacyl-CoA dehydrogenase / enoyl-CoA hydratase / 3-hydroxybutyryl-CoA epimerase: CPter91_3867.
3. (S)-3-Hydroxyhexadecanoyl-CoA <=> 3-Oxopalmitoyl-CoA. (S)-3-Hydroxyhexadecanoyl-CoA + NAD+ <=> 3-Oxopalmitoyl-CoA + NADH + H+ (R04737, EC 1.1.1.35). Catalysed by 3-hydroxyacyl-CoA dehydrogenase / enoyl-CoA hydratase / 3-hydroxybutyryl-CoA epimerase: CPter91_3867; 3-hydroxyacyl-CoA dehydrogenase: CPter91_0615.
4. 3-Oxopalmitoyl-CoA <=> Tetradecanoyl-CoA + Acetyl-CoA. Tetradecanoyl-CoA + Acetyl-CoA <=> CoA + 3-Oxopalmitoyl-CoA (R03991, EC 2.3.1.16). Catalysed by acetyl-CoA acyltransferase: CPter91_0617.
5. Tetradecanoyl-CoA => trans-Tetradec-2-enoyl-CoA. Tetradecanoyl-CoA + FAD <=> trans-Tetradec-2-enoyl-CoA + FADH2 (R03990, EC 1.3.8.7, 1.3.8.8, 1.3.99.-). Catalysed by acyl-CoA dehydrogenase: CPter91_2602, CPter91_4771; long-chain-acyl-CoA dehydrogenase: CPter91_3872; acyl-CoA dehydrogenase: CPter91_3952.
6. trans-Tetradec-2-enoyl-CoA <=> (S)-3-Hydroxytetradecanoyl-CoA. (S)-3-Hydroxytetradecanoyl-CoA <=> trans-Tetradec-2-enoyl-CoA + H2O (R04740, EC 4.2.1.17). Catalysed by enoyl-CoA hydratase: CPter91_0819; 3-hydroxyacyl-CoA dehydrogenase / enoyl-CoA hydratase / 3-hydroxybutyryl-CoA epimerase: CPter91_3867.
7. (S)-3-Hydroxytetradecanoyl-CoA <=> 3-Oxotetradecanoyl-CoA. (S)-3-Hydroxytetradecanoyl-CoA + NAD+ <=> 3-Oxotetradecanoyl-CoA + NADH (R04739, EC 1.1.1.35). Catalysed by 3-hydroxyacyl-CoA dehydrogenase / enoyl-CoA hydratase / 3-hydroxybutyryl-CoA epimerase: CPter91_3867; 3-hydroxyacyl-CoA dehydrogenase: CPter91_0615.
8. 3-Oxotetradecanoyl-CoA <=> Lauroyl-CoA + Acetyl-CoA. Lauroyl-CoA + Acetyl-CoA <=> CoA + 3-Oxotetradecanoyl-CoA (R03858, EC 2.3.1.16). Catalysed by acetyl-CoA acyltransferase: CPter91_0617.
9. Lauroyl-CoA => 2-trans-Dodecenoyl-CoA. Lauroyl-CoA + FAD <=> 2-trans-Dodecenoyl-CoA + FADH2 (R03857, EC 1.3.8.7, 1.3.8.8, 1.3.99.-). Catalysed by acyl-CoA dehydrogenase: CPter91_2602, CPter91_4771; long-chain-acyl-CoA dehydrogenase: CPter91_3872; acyl-CoA dehydrogenase: CPter91_3952.
10. 2-trans-Dodecenoyl-CoA <=> (S)-3-Hydroxydodecanoyl-CoA. (S)-3-Hydroxydodecanoyl-CoA <=> 2-trans-Dodecenoyl-CoA + H2O (R04170, EC 4.2.1.17). Catalysed by enoyl-CoA hydratase: CPter91_0819; 3-hydroxyacyl-CoA dehydrogenase / enoyl-CoA hydratase / 3-hydroxybutyryl-CoA epimerase: CPter91_3867.
11. (S)-3-Hydroxydodecanoyl-CoA <=> 3-Oxododecanoyl-CoA. (S)-3-Hydroxydodecanoyl-CoA + NAD+ <=> 3-Oxododecanoyl-CoA + NADH + H+ (R04741, EC 1.1.1.35). Catalysed by 3-hydroxyacyl-CoA dehydrogenase / enoyl-CoA hydratase / 3-hydroxybutyryl-CoA epimerase: CPter91_3867; 3-hydroxyacyl-CoA dehydrogenase: CPter91_0615.
12. 3-Oxododecanoyl-CoA <=> Decanoyl-CoA + Acetyl-CoA. Decanoyl-CoA + Acetyl-CoA <=> CoA + 3-Oxododecanoyl-CoA (R04742, EC 2.3.1.16). Catalysed by acetyl-CoA acyltransferase: CPter91_0617.
13. Decanoyl-CoA => trans-Dec-2-enoyl-CoA. Decanoyl-CoA + FAD <=> trans-Dec-2-enoyl-CoA + FADH2 (R04754, EC 1.3.8.7, 1.3.8.8, 1.3.99.-). Catalysed by acyl-CoA dehydrogenase: CPter91_2602, CPter91_4771; long-chain-acyl-CoA dehydrogenase: CPter91_3872; acyl-CoA dehydrogenase: CPter91_3952.
14. trans-Dec-2-enoyl-CoA <=> (S)-Hydroxydecanoyl-CoA. (S)-Hydroxydecanoyl-CoA <=> trans-Dec-2-enoyl-CoA + H2O (R04744, EC 4.2.1.17). Catalysed by enoyl-CoA hydratase: CPter91_0819; 3-hydroxyacyl-CoA dehydrogenase / enoyl-CoA hydratase / 3-hydroxybutyryl-CoA epimerase: CPter91_3867.
15. (S)-Hydroxydecanoyl-CoA <=> 3-Oxodecanoyl-CoA. (S)-Hydroxydecanoyl-CoA + NAD+ <=> 3-Oxodecanoyl-CoA + NADH + H+ (R04743, EC 1.1.1.35). Catalysed by 3-hydroxyacyl-CoA dehydrogenase: CPter91_0615.
16. 3-Oxodecanoyl-CoA <=> Octanoyl-CoA + Acetyl-CoA. Octanoyl-CoA + Acetyl-CoA <=> CoA + 3-Oxodecanoyl-CoA (R03778, EC 2.3.1.16). Catalysed by acetyl-CoA acyltransferase: CPter91_0617.
17. Octanoyl-CoA => trans-Oct-2-enoyl-CoA. Octanoyl-CoA + FAD <=> trans-Oct-2-enoyl-CoA + FADH2 (R03777, EC 1.3.8.7, 1.3.8.8, 1.3.99.-). Catalysed by acyl-CoA dehydrogenase: CPter91_2602, CPter91_4771; long-chain-acyl-CoA dehydrogenase: CPter91_3872; acyl-CoA dehydrogenase: CPter91_3952.
18. trans-Oct-2-enoyl-CoA <=> (S)-3-Hydroxyoctanoyl-CoA. (S)-3-Hydroxyoctanoyl-CoA <=> trans-Oct-2-enoyl-CoA + H2O (R04746, EC 4.2.1.17). Catalysed by enoyl-CoA hydratase: CPter91_0819; 3-hydroxyacyl-CoA dehydrogenase / enoyl-CoA hydratase / 3-hydroxybutyryl-CoA epimerase: CPter91_3867.
19. (S)-3-Hydroxyoctanoyl-CoA <=> 3-Oxooctanoyl-CoA. (S)-3-Hydroxyoctanoyl-CoA + NAD+ <=> 3-Oxooctanoyl-CoA + NADH + H+ (R04745, EC 1.1.1.35). Catalysed by 3-hydroxyacyl-CoA dehydrogenase / enoyl-CoA hydratase / 3-hydroxybutyryl-CoA epimerase: CPter91_3867; 3-hydroxyacyl-CoA dehydrogenase: CPter91_0615.
20. 3-Oxooctanoyl-CoA <=> Hexanoyl-CoA + Acetyl-CoA. Hexanoyl-CoA + Acetyl-CoA <=> CoA + 3-Oxooctanoyl-CoA (R04747, EC 2.3.1.16). Catalysed by acetyl-CoA acyltransferase: CPter91_0617.
21. Hexanoyl-CoA => trans-Hex-2-enoyl-CoA. Hexanoyl-CoA + FAD <=> trans-Hex-2-enoyl-CoA + FADH2 (R04751, EC 1.3.8.7, 1.3.8.8, 1.3.99.-). Catalysed by acyl-CoA dehydrogenase: CPter91_2602, CPter91_4771; long-chain-acyl-CoA dehydrogenase: CPter91_3872; acyl-CoA dehydrogenase: CPter91_3952.
22. trans-Hex-2-enoyl-CoA <=> (S)-Hydroxyhexanoyl-CoA. (S)-Hydroxyhexanoyl-CoA <=> trans-Hex-2-enoyl-CoA + H2O (R04749, EC 4.2.1.17). Catalysed by enoyl-CoA hydratase: CPter91_0819; 3-hydroxyacyl-CoA dehydrogenase / enoyl-CoA hydratase / 3-hydroxybutyryl-CoA epimerase: CPter91_3867.
23. (S)-Hydroxyhexanoyl-CoA <=> 3-Oxohexanoyl-CoA. (S)-Hydroxyhexanoyl-CoA + NAD+ <=> 3-Oxohexanoyl-CoA + NADH + H+ (R04748, EC 1.1.1.35). Catalysed by 3-hydroxyacyl-CoA dehydrogenase / enoyl-CoA hydratase / 3-hydroxybutyryl-CoA epimerase: CPter91_3867; 3-hydroxyacyl-CoA dehydrogenase: CPter91_0615.
24. 3-Oxohexanoyl-CoA <=> Butanoyl-CoA + Acetyl-CoA. Acetyl-CoA + Butanoyl-CoA <=> CoA + 3-Oxohexanoyl-CoA (R01177, EC 2.3.1.16, 2.3.1.9). Catalysed by acetyl-CoA C-acetyltransferase: CPter91_0566, CPter91_3866, CPter91_5341; acetyl-CoA acyltransferase: CPter91_0617.
25. Butanoyl-CoA <=> Crotonoyl-CoA. Butanoyl-CoA + FAD <=> FADH2 + Crotonoyl-CoA (R01175, EC 1.3.8.7, 1.3.99.-). Catalysed by acyl-CoA dehydrogenase: CPter91_2602, CPter91_4771; acyl-CoA dehydrogenase: CPter91_3952.
26. Crotonoyl-CoA <=> (S)-3-Hydroxybutanoyl-CoA. (S)-3-Hydroxybutanoyl-CoA <=> Crotonoyl-CoA + H2O (R03026, EC 4.2.1.17). Catalysed by enoyl-CoA hydratase: CPter91_0819; 3-hydroxyacyl-CoA dehydrogenase / enoyl-CoA hydratase / 3-hydroxybutyryl-CoA epimerase: CPter91_3867.
27. (S)-3-Hydroxybutanoyl-CoA <=> Acetoacetyl-CoA. (S)-3-Hydroxybutanoyl-CoA + NAD+ <=> Acetoacetyl-CoA + NADH + H+ (R01975, EC 1.1.1.35). Catalysed by 3-hydroxyacyl-CoA dehydrogenase / enoyl-CoA hydratase / 3-hydroxybutyryl-CoA epimerase: CPter91_3867; 3-hydroxyacyl-CoA dehydrogenase: CPter91_0615.
28. Acetoacetyl-CoA <=> Acetyl-CoA. 2 Acetyl-CoA <=> CoA + Acetoacetyl-CoA (R00238, EC 2.3.1.16, 2.3.1.9). Catalysed by acetyl-CoA C-acetyltransferase: CPter91_0566, CPter91_3866, CPter91_5341; acetyl-CoA acyltransferase: CPter91_0617.

[Reaction sequence 3 (genes listed for only part of it)]
1. Acetyl-CoA => Malonyl-CoA. ATP + Acetyl-CoA + HCO3- <=> ADP + Orthophosphate + Malonyl-CoA (R00742, EC 6.4.1.2). Catalysed by acetyl-CoA carboxylase, biotin carboxylase subunit: accC (CPter91_0901); acetyl-CoA carboxylase carboxyl transferase subunit alpha: accA (CPter91_3048); acetyl-CoA carboxylase carboxyl transferase subunit beta: accD (CPter91_2441); acetyl-CoA carboxylase biotin carboxyl carrier protein: accB (CPter91_0903).
2. Malonyl-CoA => Malonyl-[acyl-carrier protein]. Malonyl-CoA + Acyl-carrier protein <=> CoA + Malonyl-[acyl-carrier protein] (R01626, EC 2.3.1.39). Catalysed by [acyl-carrier-protein] S-malonyltransferase: fabD (CPter91_1666), CPter91_2206.
3. From the substrate of step 1: Acetyl-CoA => Acetyl-[acyl-carrier protein]. Reaction R01624. No gene is listed for this step.
4. Acetyl-[acyl-carrier protein] + Malonyl-[acyl-carrier protein] => Acetoacetyl-[acp]. Reaction R04355 (CPter91_2465, fabF, CPter91_2468, CPter91_2985), as in step 1 of reaction sequence 1.
  Alternative to steps 3-4: Acetyl-CoA + Malonyl-[acyl-carrier protein] => Acetoacetyl-[acp]. Acetyl-CoA + Malonyl-[acyl-carrier protein] <=> Acetoacetyl-[acp] + CoA + CO2 (R10707, EC 2.3.1.180). Catalysed by 3-oxoacyl-[acyl-carrier-protein] synthase III: fabH (CPter91_1665).

[Further reactions]
  Hexadecanoic acid => Palmitoyl-CoA. ATP + Hexadecanoic acid + CoA <=> AMP + Palmitoyl-CoA + Diphosphate (R01280, EC 6.2.1.3). Catalysed by long-chain-fatty-acid---CoA ligase: CPter91_3869, CPter91_4969, CPter91_4970.
  Hexadecanoyl-[acp] => 3-Oxostearoyl-[acp]. Hexadecanoyl-[acp] + Malonyl-[acyl-carrier protein] <=> 3-Oxostearoyl-[acp] + Acyl-carrier protein + CO2 (R07762, EC 2.3.1.179, 2.3.1.41). Catalysed by 3-oxoacyl-[acyl-carrier-protein] synthase I: CPter91_2465; 3-oxoacyl-[acyl-carrier-protein] synthase II: fabF, CPter91_2468, CPter91_2985.
  3-Oxostearoyl-[acp] => (3R)-3-Hydroxyoctadecanoyl-[acyl-carrier protein]. 3-Oxostearoyl-[acp] + NADPH + H+ <=> (3R)-3-Hydroxyoctadecanoyl-[acyl-carrier protein] + NADP+ (R07763, EC 1.1.1.100). Catalysed by 3-oxoacyl-[acyl-carrier protein] reductase: fabG, CPter91_2467, CPter91_2781, CPter91_4279.
  (3R)-3-Hydroxyoctadecanoyl-[acyl-carrier protein] => (2E)-Octadecenoyl-[acp]. (3R)-3-Hydroxyoctadecanoyl-[acyl-carrier protein] <=> (2E)-Octadecenoyl-[acp] + H2O (R07764, EC 2.3.1.-, 4.2.1.-). Catalysed by 3-hydroxyacyl-[acyl-carrier-protein] dehydratase: fabZ.
  (2E)-Octadecenoyl-[acp] => Octadecanoyl-[acyl-carrier protein]. (2E)-Octadecenoyl-[acp] + NADH + H+ <=> Octadecanoyl-[acyl-carrier protein] + NAD+ (R07765, EC 1.3.1.9). Catalysed by enoyl-[acyl-carrier protein] reductase I: fabI.
  Links Stearoyl-CoA and Oleoyl-CoA. Stearoyl-CoA + 2 Ferrocytochrome b5 + Oxygen + 2 H+ <=> Oleoyl-CoA + 2 Ferricytochrome b5 + 2 H2O (R02222, EC 1.14.19.1). Catalysed by stearoyl-CoA desaturase (Delta-9 desaturase): CPter91_3821.

The pathway described above: Fatty acid metabolism - Collimonas pratensis
KEGG pathway cpra01212
Class: Pathway map

[Modules complete in this genome]
  beta-Oxidation, acyl-CoA synthesis (M00086)
  Fatty acid biosynthesis, initiation (M00082)
  Fatty acid biosynthesis, elongation (M00083)
  beta-Oxidation (M00087)
